A KEGG organism pathway
Organism: Wolbachia endosymbiont of Chrysomya megacephala (Prokaryotes > Bacteria > Alphaproteobacteria > Wolbachia)
Genes are placed on KEGG's reference pathway by orthology. The organism may not use every step.

[Reactions]
- L-Tyrosine => L-Tyrosyl-tRNA(Tyr). ATP + L-Tyrosine + tRNA(Tyr) <=> AMP + Diphosphate + L-Tyrosyl-tRNA(Tyr) (R02918, EC 6.1.1.1). Catalysed by tyrosyl-tRNA synthetase: CAI20_02520.
- L-Alanine => L-Alanyl-tRNA. ATP + L-Alanine + tRNA(Ala) <=> AMP + Diphosphate + L-Alanyl-tRNA (R03038, EC 6.1.1.7). Catalysed by alanyl-tRNA synthetase: CAI20_00715.
- L-Arginine => L-Arginyl-tRNA(Arg). ATP + L-Arginine + tRNA(Arg) <=> AMP + Diphosphate + L-Arginyl-tRNA(Arg) (R03646, EC 6.1.1.19). Catalysed by arginyl-tRNA synthetase: CAI20_03610, CAI20_05275.
- L-Asparaginyl-tRNA(Asn) => L-Aspartyl-tRNA(Asn). L-Asparaginyl-tRNA(Asn) + L-Glutamate + Orthophosphate + ADP <=> L-Aspartyl-tRNA(Asn) + L-Glutamine + ATP + H2O (R04212, EC 6.3.5.6). Catalysed by aspartyl-tRNA(Asn)/glutamyl-tRNA(Gln) amidotransferase subunit A: gatA (CAI20_02985); aspartyl-tRNA(Asn)/glutamyl-tRNA(Gln) amidotransferase subunit B: gatB (CAI20_04560); aspartyl-tRNA(Asn)/glutamyl-tRNA(Gln) amidotransferase subunit C: CAI20_03940.
- L-Cysteine => L-Cysteinyl-tRNA(Cys). ATP + L-Cysteine + tRNA(Cys) <=> AMP + Diphosphate + L-Cysteinyl-tRNA(Cys) (R03650, EC 6.1.1.16). Catalysed by cysteinyl-tRNA synthetase: CAI20_04510.
- Glutaminyl-tRNA => L-Glutamyl-tRNA(Gln). Glutaminyl-tRNA + L-Glutamate + Orthophosphate + ADP <=> L-Glutamyl-tRNA(Gln) + L-Glutamine + ATP + H2O (R03905, EC 6.3.5.7). Catalysed by aspartyl-tRNA(Asn)/glutamyl-tRNA(Gln) amidotransferase subunit A: gatA; aspartyl-tRNA(Asn)/glutamyl-tRNA(Gln) amidotransferase subunit B: gatB; aspartyl-tRNA(Asn)/glutamyl-tRNA(Gln) amidotransferase subunit C: CAI20_03940.
- Glycine => Glycyl-tRNA(Gly). ATP + Glycine + tRNA(Gly) <=> AMP + Diphosphate + Glycyl-tRNA(Gly) (R03654, EC 6.1.1.14). Catalysed by glycyl-tRNA synthetase alpha chain: CAI20_03095; glycyl-tRNA synthetase beta chain: CAI20_03090.
- L-Histidine => L-Histidyl-tRNA(His). ATP + L-Histidine + tRNA(His) <=> AMP + Diphosphate + L-Histidyl-tRNA(His) (R03655, EC 6.1.1.21). Catalysed by histidyl-tRNA synthetase: CAI20_01025.
- L-Isoleucine => L-Isoleucyl-tRNA(Ile). ATP + L-Isoleucine + tRNA(Ile) <=> AMP + Diphosphate + L-Isoleucyl-tRNA(Ile) (R03656, EC 6.1.1.5). Catalysed by isoleucyl-tRNA synthetase: CAI20_00495.
- L-Leucine => L-Leucyl-tRNA. ATP + L-Leucine + tRNA(Leu) <=> AMP + Diphosphate + L-Leucyl-tRNA (R03657, EC 6.1.1.4). Catalysed by leucyl-tRNA synthetase: CAI20_01095.
- L-Lysine => L-Lysyl-tRNA. ATP + L-Lysine + tRNA(Lys) <=> AMP + Diphosphate + L-Lysyl-tRNA (R03658, EC 6.1.1.6). Catalysed by lysyl-tRNA synthetase, class I: CAI20_00380.
- L-Methionine => L-Methionyl-tRNA. ATP + L-Methionine + tRNA(Met) <=> AMP + Diphosphate + L-Methionyl-tRNA (R03659, EC 6.1.1.10). Catalysed by methionyl-tRNA synthetase: CAI20_04155.
- L-Methionyl-tRNA + 10-Formyltetrahydrofolate <=> Tetrahydrofolate + N-Formylmethionyl-tRNA (R03940, EC 2.1.2.9). Catalysed by methionyl-tRNA formyltransferase: CAI20_00685.
- L-Phenylalanine => L-Phenylalanyl-tRNA(Phe). ATP + L-Phenylalanine + tRNA(Phe) <=> AMP + Diphosphate + L-Phenylalanyl-tRNA(Phe) (R03660, EC 6.1.1.20). Catalysed by phenylalanyl-tRNA synthetase alpha chain: CAI20_03165; phenylalanyl-tRNA synthetase beta chain: CAI20_00485.
- L-Proline => L-Prolyl-tRNA(Pro). ATP + L-Proline + tRNA(Pro) <=> AMP + Diphosphate + L-Prolyl-tRNA(Pro) (R03661, EC 6.1.1.15). Catalysed by prolyl-tRNA synthetase: CAI20_04680.
- L-Serine => L-Seryl-tRNA(Ser). ATP + L-Serine + tRNA(Ser) <=> AMP + Diphosphate + L-Seryl-tRNA(Ser) (R03662, EC 6.1.1.11). Catalysed by seryl-tRNA synthetase: CAI20_00115.
- L-Threonine => L-Threonyl-tRNA(Thr). ATP + L-Threonine + tRNA(Thr) <=> AMP + Diphosphate + L-Threonyl-tRNA(Thr) (R03663, EC 6.1.1.3). Catalysed by threonyl-tRNA synthetase: CAI20_01790.
- L-Tryptophan => L-Tryptophanyl-tRNA(Trp). ATP + L-Tryptophan + tRNA(Trp) <=> AMP + Diphosphate + L-Tryptophanyl-tRNA(Trp) (R03664, EC 6.1.1.2). Catalysed by tryptophanyl-tRNA synthetase: CAI20_06035.
- L-Valine => L-Valyl-tRNA(Val). ATP + L-Valine + tRNA(Val) <=> AMP + Diphosphate + L-Valyl-tRNA(Val) (R03665, EC 6.1.1.9). Catalysed by valyl-tRNA synthetase: CAI20_04595.
- L-Aspartate => L-Aspartyl-tRNA(Asp). tRNA(Asp) + L-Aspartate + ATP <=> L-Aspartyl-tRNA(Asp) + Diphosphate + AMP (R05577, EC 6.1.1.12). Catalysed by aspartyl-tRNA synthetase: CAI20_04900.
- L-Glutamate => L-Glutamyl-tRNA(Glu). tRNA(Glu) + L-Glutamate + ATP <=> L-Glutamyl-tRNA(Glu) + Diphosphate + AMP (R05578, EC 6.1.1.17). Catalysed by glutamyl-tRNA synthetase: CAI20_00435, CAI20_04370.
- L-Serine => L-Seryl-tRNA(Sec). ATP + L-Serine + tRNA(Sec) <=> AMP + Diphosphate + L-Seryl-tRNA(Sec) (R08218, EC 6.1.1.11). Catalysed by seryl-tRNA synthetase: CAI20_00115.

[Other genes on the map]
- CAI20_01810: tRNA-Ala [K14218]
- CAI20_01455: tRNA-Arg [K14219]
- CAI20_02590: tRNA-Arg [K14219]
- CAI20_03965: tRNA-Arg [K14219]
- CAI20_04485: tRNA-Arg [K14219]
- CAI20_00720: tRNA-Asn [K14220]
- CAI20_03675: tRNA-Asp [K14221]
- CAI20_02875: tRNA-Cys [K14222]
- CAI20_00065: tRNA-Gln [K14223]
- CAI20_02000: tRNA-Glu [K14224]
- CAI20_00915: tRNA-Gly [K14225]
- CAI20_03310: tRNA-Gly [K14225]
- CAI20_00585: tRNA-His [K14226]
- CAI20_03195: tRNA-Ile [K14227]
- CAI20_00210: tRNA-Leu [K14228]
- CAI20_02080: tRNA-Leu [K14228]
- CAI20_03730: tRNA-Leu [K14228]
- CAI20_03915: tRNA-Leu [K14228]
- CAI20_04195: tRNA-Leu [K14228]
- CAI20_01805: tRNA-Lys [K14229]
- CAI20_00645: tRNA-Met [K14230]
- CAI20_00900: tRNA-Met [K14230]
- CAI20_02310: tRNA-Met [K14230]
- CAI20_05610: tRNA-Phe [K14231]
- CAI20_02010: tRNA-Pro [K14232]
- CAI20_00955: tRNA-Ser [K14233]
- CAI20_01395: tRNA-Ser [K14233]
- CAI20_01770: tRNA-Ser [K14233]
- CAI20_02415: tRNA-Thr [K14234]
- CAI20_06085: tRNA-Thr [K14234]
- CAI20_00165: tRNA-Trp [K14235]
- CAI20_03305: tRNA-Tyr [K14236]
- CAI20_02060: tRNA-Val [K14237]
- CAI20_03050: tRNA-Val [K14237]

Name of this pathway: Aminoacyl-tRNA biosynthesis - Wolbachia endosymbiont of Chrysomya megacephala
KEGG pathway wem00970
Class: Genetic Information Processing > Translation
